Pathway: Degradation of aromatic compounds - Butyricimonas faecihominis
KEGG pathway bfh01220
Organism: Butyricimonas faecihominis (Prokaryotes > Bacteria > Bacteroidota > Butyricimonas)
Genes are placed on KEGG's reference pathway by orthology. The organism may not use every step.
Class: Pathway map

[Reactions]
* 2-Carboxy-2,5-dihydro-5-oxofuran-2-acetate => 2-Oxo-2,3-dihydrofuran-5-acetate. 2-Carboxy-2,5-dihydro-5-oxofuran-2-acetate <=> 2-Oxo-2,3-dihydrofuran-5-acetate + CO2 (R03470, EC 4.1.1.44). Catalysed by 4-carboxymuconolactone decarboxylase: F1611_07810.
* 6-Hydroxyhexanoic acid => Adipate semialdehyde. 6-Hydroxyhexanoic acid + NADP+ <=> Adipate semialdehyde + NADPH + H+ (R05231, EC 1.1.1.2). Catalysed by alcohol dehydrogenase (NADP+): F1611_15470.
